One subsystem of SRR9220558.asm1 (Gibbons-Lab/2021_microbiome_course_data), a genome-scale metabolic model of an organism or community that the file does not name: 105 reactions and 116 genes.
The model file names no subsystems; reactions are grouped by the subsystem or pathway that their identifiers have in BiGG, VMH, KEGG or MetaCyc, so a group may be only a fragment of its pathway.

1. Arsenate reductase, EC 1.20.4.1
   Arsenate + 2 Reduced glutathione + 2 H+ => Arsenite + Oxidized glutathione + H2O  (cytosol)
   Genes: k141_189_13 or (k141_216_22 and k141_29_26)

2. Calcium (Ca+2) transport out via proton antiport (periplasm)
   Calcium [cytosol] + H+ [periplasm] => Calcium [periplasm] + H+ [cytosol]
   Genes: k141_56_19

3. Calcium / sodium antiporter (1:1)
   Calcium [cytosol] + Sodium [periplasm] <=> Calcium [periplasm] + Sodium [cytosol]
   Genes: k141_150_179

4. Coprogen(Fe(III)) reductase
   2 Coprogen + Reduced FMN => 2 Coprogen unloaded (no Fe(III)) + 2 Fe2+ + FMN C17H19N4O9P + 2 H+  (cytosol)

5. Coprogen unloaded secretion
   Coprogen unloaded (no Fe(III)) [cytosol] + H+ [periplasm] => Coprogen unloaded (no Fe(III)) [periplasm] + H+ [cytosol]

6. Coprogen unloaded secretion (extracellular)
   Coprogen unloaded (no Fe(III)) [periplasm] + H+ [periplasm] => Coprogen unloaded (no Fe(III)) [extracellular space] + H+ [cytosol]

7. Iron (Fe+2) transport out via proton antiport (periplasm)
   Fe2+ [cytosol] + H+ [periplasm] => Fe2+ [periplasm] + H+ [cytosol]
   Genes: k141_212_81

8. Iron (II) transport via ABC system (periplasm)
   ATP [cytosol] + Fe2+ [periplasm] + H2O [cytosol] => ADP [cytosol] + Fe2+ [cytosol] + H+ [cytosol] + Phosphate [cytosol]
   Genes: k141_29_148 or (k141_56_87 and k141_56_88 and k141_56_89 and k141_56_90)

9. Iron (II) transport in via proton symport (periplasm)
   Fe2+ [periplasm] + H+ [periplasm] => Fe2+ [cytosol] + H+ [cytosol]
   Genes: k141_189_98

10. Iron (+2) transport in via permease (no H+)
   Fe2+ [periplasm] => Fe2+ [cytosol]
   Genes: k141_150_35

11. Ferroxidase, EC 1.16.3.1
   4 Fe2+ + 4 H+ + O2 => 4 Iron (Fe3+) + 2 H2O  (periplasm)
   Genes: k141_229_45 or k141_240_78

12. Iron (III) transport via ABC system (periplasm to cytoplasm), EC 3.6.3.30
   ATP [cytosol] + Iron (Fe3+) [periplasm] + H2O [cytosol] => ADP [cytosol] + Iron (Fe3+) [cytosol] + H+ [cytosol] + Phosphate [cytosol]
   Genes: k141_269_145 or (k141_189_78 and k141_240_130) or (k141_189_78 and k141_240_207) or (k141_24_17 and k141_269_145)

13. Cuprous Oxidase (Cu+1), EC 1.16.3
   4 Cu+ + 4 H+ + O2 => 4 Copper + 2 H2O  (periplasm)
   Genes: k141_240_78

14. Copper transport in via permease (no H+)
   Copper [periplasm] => Copper [cytosol]
   Genes: k141_150_35

15. Copper (Cu+2) ABC transporter (periplasm), EC 3.6.3.4
   ATP [cytosol] + Copper [cytosol] + H2O [cytosol] => ADP [cytosol] + Copper [periplasm] + H+ [cytosol] + Phosphate [cytosol]
   Genes: k141_231_30 or k141_29_85

16. Cyanide sulfurtransferase (periplasmic), EC 2.8.1.1
   Hydrogen cyanide + Thiosulfate => H+ + Sulfite + Thiocyanate  (periplasm)
   Genes: k141_24_90 or k141_269_146

17. 23dhbsz3  Fe III import
   2-3-dihydroxybenzoylserine trimer-Fe-III [extracellular space] + H+ [periplasm] => 2-3-dihydroxybenzoylserine trimer-Fe-III [periplasm] + H+ [cytosol]
   Genes: (k141_150_1 and k141_150_2 and k141_18_7 and k141_258_2) or (k141_150_1 and k141_150_2 and k141_18_7 and k141_95_96)

18. 23dhbsz3 Fe III transport via ABC system periplasm
   ATP [cytosol] + 2-3-dihydroxybenzoylserine trimer-Fe-III [periplasm] + H2O [cytosol] => ADP [cytosol] + 2-3-dihydroxybenzoylserine trimer-Fe-III [cytosol] + H+ [cytosol] + Phosphate [cytosol]
   Genes: k141_258_11 and k141_258_7 and k141_258_8 and k141_258_9

19. Fe(III)-(2,3-dihydroxybenzoylserine)3 reductase via NADPH
   2 2-3-dihydroxybenzoylserine trimer-Fe-III + Nicotinamide adenine dinucleotide phosphate - reduced => 2 2-3-dihydroxybenzoylserine trimer + 2 Fe2+ + 3 H+ + Nicotinamide adenine dinucleotide phosphate  (cytosol)
   Genes: k141_150_59

20. 23DHBS polymer hydrolase
   2-3-dihydroxybenzoylserine trimer + H2O => 2-3-dihydroxybenzoylserine dimer + 2,3-dihydroxybenzoylserine + H+  (cytosol)
   Genes: k141_258_3

21. 23DHBS polymer hydrolase
   2-3-dihydroxybenzoylserine dimer + H2O => 2 2,3-dihydroxybenzoylserine + H+  (cytosol)
   Genes: k141_258_3

22. Fe3dhbzs3 Fe III reduction and offloading
   Flavin adenine dinucleotide reduced + 2 2-3-dihydroxybenzoylserine trimer-Fe-III => 2 2-3-dihydroxybenzoylserine trimer + Flavin adenine dinucleotide oxidized + 2 Fe2+ + 4 H+  (cytosol)
   Genes: k141_258_3

23. Fe3dhbzs3 Fe III reduction and offloading
   2 2-3-dihydroxybenzoylserine trimer-Fe-III + Reduced FMN => 2 2-3-dihydroxybenzoylserine trimer + 2 Fe2+ + FMN C17H19N4O9P + 4 H+  (cytosol)
   Genes: k141_258_3

24. Fe3dhbzs3 Fe III reduction and offloading
   2 2-3-dihydroxybenzoylserine trimer-Fe-III + Reduced riboflavin => 2 2-3-dihydroxybenzoylserine trimer + 2 Fe2+ + 4 H+ + Riboflavin C17H20N4O6  (cytosol)
   Genes: k141_258_3

25. FMNH2-dependent monooxygenase, EC 1.14.14.5
   Reduced FMN + Isethionic acid + O2 => FMN C17H19N4O9P + Glycolaldehyde + H2O + H+ + Sulfite  (cytosol)
   Genes: k141_216_125

26. FMNH2-dependent monooxygenase (methanesulfonate), EC 1.14.14.34, 1.14.14.5
   Reduced FMN + Methanesulfonate + O2 => Formaldehyde + FMN C17H19N4O9P + H2O + H+ + Sulfite  (cytosol)
   Genes: k141_216_125

27. FMNH2-dependent monooxygenase (ethanesulfonate)
   Ethanesulfonate + Reduced FMN + O2 => Acetaldehyde + FMN C17H19N4O9P + H2O + H+ + Sulfite  (cytosol)
   Genes: k141_216_125

28. FMNH2-dependent monooxygenase (butanesulfonate), EC 1.14.14.5
   Butanesulfonate + Reduced FMN + O2 => Butanal + FMN C17H19N4O9P + H2O + H+ + Sulfite  (cytosol)
   Genes: k141_216_125

29. FMNH2-dependent monooxygenase (sulfoacetate)
   Reduced FMN + O2 + Sulfoacetate => FMN C17H19N4O9P + Glyoxylate + H2O + H+ + Sulfite  (cytosol)
   Genes: k141_216_125

30. Ferric-dicitrate reductase via nadph
   2 Fe(III)dicitrate + Nicotinamide adenine dinucleotide phosphate - reduced => 4 Citrate + 2 Fe2+ + H+ + Nicotinamide adenine dinucleotide phosphate  (cytosol)
   Genes: k141_150_59

31. Iron transport from ferric-dicitrate via ABC system (periplasm)
   ATP [cytosol] + Fe(III)dicitrate [periplasm] + H2O [cytosol] => ADP [cytosol] + 2 Citrate [cytosol] + Iron (Fe3+) [cytosol] + H+ [cytosol] + Phosphate [cytosol]
   Genes: k141_240_50 or (k141_235_8 and k141_235_9 and k141_29_18) or (k141_240_48 and k141_240_49 and k141_240_50) or (k141_4_10 and k141_4_11 and k141_4_12 and k141_4_13)

32. Ferric 2,3-dihydroxybenzoylserine transport via ABC system (periplasm)
   ATP [cytosol] + Ferric 2,3-dihydroxybenzoylserine [periplasm] + H2O [cytosol] => ADP [cytosol] + Ferric 2,3-dihydroxybenzoylserine [cytosol] + H+ [cytosol] + Phosphate [cytosol]
   Genes: k141_258_11 and k141_258_7 and k141_258_8 and k141_258_9

33. Release of Fe(III) from ferric 2,3-dihydroxybenzoylserine
   Ferric 2,3-dihydroxybenzoylserine => 2,3-dihydroxybenzoylserine + Iron (Fe3+)  (cytosol)

34. Ferric-dicitrate transport via ABC system (periplasm)
   ATP [cytosol] + Fe(III)hydroxamate [periplasm] + H2O [cytosol] => ADP [cytosol] + Fe(III)hydroxamate [cytosol] + H+ [cytosol] + Phosphate [cytosol]
   Genes: k141_240_48 and k141_240_49 and k141_240_50

35. Fe(III)hydroxamate reductase
   Flavin adenine dinucleotide reduced + 2 Fe(III)hydroxamate => Flavin adenine dinucleotide oxidized + 2 Fe2+ + 2 Fe(III)hydoxamate, unloaded + 2 H+  (cytosol)

36. Fe(III)hydroxamate unloaded secretion
   Fe(III)hydoxamate, unloaded [cytosol] + H+ [periplasm] => Fe(III)hydoxamate, unloaded [periplasm] + H+ [cytosol]

37. Fe(III)hydroxamate unloaded secretion (extracellular)
   Fe(III)hydoxamate, unloaded [periplasm] + H+ [periplasm] => Fe(III)hydoxamate, unloaded [extracellular space] + H+ [cytosol]

38. Fe-enterobactin transport via ABC system (periplasm), EC 3.6.3.34
   ATP [cytosol] + Fe-enterobactin [periplasm] + H2O [cytosol] => ADP [cytosol] + Fe-enterobactin [cytosol] + H+ [cytosol] + Phosphate [cytosol]
   Genes: k141_258_11 and k141_258_7 and k141_258_8 and k141_258_9

39. Enterochelin Esterase (Fe containing)
   Fe-enterobactin + 3 H2O => 3 2,3-dihydroxybenzoylserine + Iron (Fe3+) + 2 H+  (cytosol)
   Genes: k141_258_3

40. Enterochelin Esterase (Fe containing)
   Fe-enterobactin + H2O + H+ => 2-3-dihydroxybenzoylserine trimer-Fe-III  (cytosol)
   Genes: k141_258_3

41. Fe-enterobactin reduction (Fe(III)-unloading)
   Flavin adenine dinucleotide reduced + 2 Fe-enterobactin => 2 Enterochelin + Flavin adenine dinucleotide oxidized + 2 Fe2+ + 2 H+  (cytosol)
   Genes: k141_258_3

42. Enterochelin Esterase, EC 3.1.1
   Enterochelin + 3 H2O => 3 2,3-dihydroxybenzoylserine + 2 H+  (cytosol)
   Genes: k141_258_3

43. Enterobactin hydrolase
   Enterochelin + H2O => 2-3-dihydroxybenzoylserine trimer  (cytosol)
   Genes: k141_258_3

44. Fe-enterobactin reduction (Fe(III)-unloading)
   2 Fe-enterobactin + Reduced FMN => 2 Enterochelin + 2 Fe2+ + FMN C17H19N4O9P + 2 H+  (cytosol)
   Genes: k141_258_3

45. Fe-enterobactin reduction (Fe(III)-unloading)
   2 Fe-enterobactin + Reduced riboflavin => 2 Enterochelin + 2 Fe2+ + 2 H+ + Riboflavin C17H20N4O6  (cytosol)
   Genes: k141_258_3

46. Fe-enterobactin reduction via nadph
   2 Fe-enterobactin + Nicotinamide adenine dinucleotide phosphate - reduced => 2 Enterochelin + 2 Fe2+ + H+ + Nicotinamide adenine dinucleotide phosphate  (cytosol)
   Genes: k141_150_59

47. Enterochelin transport (secretion periplasm)
   Enterochelin [periplasm] + H+ [periplasm] => Enterochelin [extracellular space] + H+ [cytosol]
   Genes: k141_150_28

48. Ferroxamine transport via ABC system (periplasm)
   ATP [cytosol] + Generic ferrioxamine-Fe-III [periplasm] + H2O [cytosol] => ADP [cytosol] + Generic ferrioxamine-Fe-III [cytosol] + H+ [cytosol] + Phosphate [cytosol]
   Genes: k141_240_50 or (k141_235_8 and k141_235_9 and k141_29_18) or (k141_240_48 and k141_240_49 and k141_240_50)

49. Ferroxamine reductase
   Flavin adenine dinucleotide reduced + 2 Generic ferrioxamine-Fe-III => Flavin adenine dinucleotide oxidized + 2 Fe2+ + 2 Ferroxamine minus Fe(3) + 2 H+  (cytosol)
   Genes: k141_223_7 or k141_240_235

50. Ferroxamine (minus Fe3) secretion (to periplasm)
   Ferroxamine minus Fe(3) [cytosol] + H+ [periplasm] => Ferroxamine minus Fe(3) [periplasm] + H+ [cytosol]

51. Ferroxamine (minus Fe3) secretion (to extracellular)
   Ferroxamine minus Fe(3) [periplasm] + H+ [periplasm] => Ferroxamine minus Fe(3) [extracellular space] + H+ [cytosol]

52. Ferroxamine reductase
   2 Generic ferrioxamine-Fe-III + Reduced FMN => 2 Fe2+ + 2 Ferroxamine minus Fe(3) + FMN C17H19N4O9P + 2 H+  (cytosol)
   Genes: k141_223_7 or k141_240_235

53. Ferroxamine reductase
   2 Generic ferrioxamine-Fe-III + Reduced riboflavin => 2 Fe2+ + 2 Ferroxamine minus Fe(3) + 2 H+ + Riboflavin C17H20N4O6  (cytosol)
   Genes: k141_223_7 or k141_240_235

54. Mercury (Hg+2) ABC transporter (periplasm)
   ATP [cytosol] + H2O [cytosol] + Mercury charged 2 [cytosol] => ADP [cytosol] + H+ [cytosol] + Mercury charged 2 [periplasm] + Phosphate [cytosol]
   Genes: k141_29_85

55. Mercury (Hg+2) transport out via proton antiport (periplasm)
   H+ [periplasm] + Mercury charged 2 [cytosol] => H+ [cytosol] + Mercury charged 2 [periplasm]
   Genes: k141_212_81

56. Magnesium (+2) transport in via diffusion
   Magnesium [periplasm] => Magnesium [cytosol]
   Genes: k141_223_33 or k141_24_67

57. Magnesium (Mg+2) ABC transporter (ubtake, periplasm), EC 3.6.3.2
   ATP [cytosol] + H2O [cytosol] + Magnesium [periplasm] => ADP [cytosol] + H+ [cytosol] + Magnesium [cytosol] + Phosphate [cytosol]
   Genes: k141_179_31 or k141_29_12

58. Molybdate transport via ABC system (periplasm), EC 3.6.3.29
   ATP [cytosol] + H2O [cytosol] + Molybdate [periplasm] => ADP [cytosol] + H+ [cytosol] + Molybdate [cytosol] + Phosphate [cytosol]
   Genes: k141_27_42 or (k141_27_41 and k141_27_42) or (k141_189_76 and k141_189_77 and k141_189_78) or (k141_27_41 and k141_27_42 and k141_27_43) or (k141_189_75 and k141_189_76 and k141_189_77 and k141_189_78) or (k141_189_76 and k141_189_77 and k141_189_78 and k141_212_84)

59. Nitrious oxide transport (diffusion)
   Nitrous oxide [periplasm] <=> Nitrous oxide [cytosol]
   Genes: none (spontaneous)

60. Sodium proton antiporter (H:NA is 1.5) (periplasm)
   3 H+ [periplasm] + 2 Sodium [cytosol] => 3 H+ [cytosol] + 2 Sodium [periplasm]
   Genes: k141_56_58

61. Sodium proton antiporter (H:NA is 2) (periplasm)
   2 H+ [periplasm] + Sodium [cytosol] => 2 H+ [cytosol] + Sodium [periplasm]
   Genes: k141_240_181

62. Sodium transport out via proton antiport (cytoplasm to periplasm)
   H+ [periplasm] + Sodium [cytosol] => H+ [cytosol] + Sodium [periplasm]
   Genes: k141_231_35 or k141_272_43 or k141_29_201 or k141_56_19 or k141_56_51

63. Ammonia reversible transport (periplasm)
   Ammonium [periplasm] <=> Ammonium [cytosol]
   Genes: k141_231_61 (can also be spontaneous)

64. NO transport (diffusion)
   Nitric oxide [periplasm] <=> Nitric oxide [cytosol]
   Genes: none (spontaneous)

65. O2 transport via diffusion (periplasm)
   O2 [periplasm] <=> O2 [cytosol]
   Genes: none (spontaneous)

66. Phosphate reversible transport via symport (periplasm)
   H+ [periplasm] + Phosphate [periplasm] => H+ [cytosol] + Phosphate [cytosol]
   Genes: k141_228_18 or k141_29_39

67. Phosphate export via facillated diffusion (periplasm)
   Phosphate [cytosol] => Phosphate [periplasm]
   Genes: k141_101_9

68. Phosphate transport via ABC system (uptake, periplasm), EC 3.6.3.27
   ATP [cytosol] + H2O [cytosol] + Phosphate [periplasm] => ADP [cytosol] + H+ [cytosol] + 2 Phosphate [cytosol]
   Genes: (k141_146_56 and k141_146_57 and k141_146_58) or (k141_146_56 and k141_146_57 and k141_146_58 and k141_146_59)

69. Salmochelin S4 Fe III transport via ABC system periplasm
   ATP [cytosol] + H2O [cytosol] + Salmochelin-S4-Fe-III [periplasm] => ADP [cytosol] + H+ [cytosol] + Phosphate [cytosol] + Salmochelin-S4-Fe-III [cytosol]
   Genes: k141_258_11 and k141_258_7 and k141_258_8 and k141_258_9

70. Salmochelin S4 Fe III reduction Fe III unloading
   Reduced FMN + 2 Salmochelin-S4-Fe-III => 2 Fe2+ + FMN C17H19N4O9P + 4 H+ + 2 Salmochelin-S4  (cytosol)

71. Salmochelin S4 transport secretion periplasm
   H+ [periplasm] + Salmochelin-S4 [periplasm] => H+ [cytosol] + Salmochelin-S4 [extracellular space]

72. Selenite transport via diffusion, cytosol
   Selenite [extracellular space] <=> Selenite [cytosol]

73. Selenatenate transport via ABC system (periplasm)
   ATP [cytosol] + H2O [cytosol] + Selenate [periplasm] => ADP [cytosol] + H+ [cytosol] + Phosphate [cytosol] + Selenate [cytosol]
   Genes: (k141_189_76 and k141_189_78 and k141_212_84) or (k141_216_124 and k141_216_126 and k141_216_127) or (k141_231_143 and k141_231_144 and k141_231_145) or (k141_189_75 and k141_189_76 and k141_189_77 and k141_189_78) or (k141_189_76 and k141_189_77 and k141_189_78 and k141_212_84)

74. Selenate reductase
   Menaquinol 8 + Selenate => H2O + Menaquinone 8 + Selenite  (cytosol)
   Genes: k141_145_104 or (k141_17_22 and k141_17_23) or (k141_17_22 and k141_17_23 and k141_17_24 and k141_17_25)

75. Selenate transport via proton symport (periplasm)
   2 H+ [periplasm] + Selenate [periplasm] => 2 H+ [cytosol] + Selenate [cytosol]
   Genes: k141_189_75 and k141_189_76 and k141_189_77 and k141_189_78

76. Selenite ABC transporter (periplasm)
   ATP [cytosol] + H2O [cytosol] + Selenite [periplasm] => ADP [cytosol] + H+ [cytosol] + Phosphate [cytosol] + Selenite [cytosol]
   Genes: (k141_189_75 and k141_189_76 and k141_189_77 and k141_189_78) or (k141_189_76 and k141_189_77 and k141_189_78 and k141_212_84)

77. Selenite transport via proton symport (periplasm)
   H+ [periplasm] + Selenite [periplasm] => H+ [cytosol] + Selenite [cytosol]
   Genes: k141_189_75 and k141_189_76 and k141_189_77 and k141_189_78

78. Sulfate transport in via proton symport (periplasm to cytoplasm)
   H+ [periplasm] + Sulfate [periplasm] => H+ [cytosol] + Sulfate [cytosol]
   Genes: k141_189_86 or k141_56_30

79. Sulfate transport via ABC system (periplasm), EC 3.6.3.25
   ATP [cytosol] + H2O [cytosol] + Sulfate [periplasm] => ADP [cytosol] + H+ [cytosol] + Phosphate [cytosol] + Sulfate [cytosol]
   Genes: (k141_189_76 and k141_189_77 and k141_189_78) or (k141_27_41 and k141_27_42 and k141_27_43) or (k141_189_75 and k141_189_76 and k141_189_77 and k141_189_78) or (k141_189_76 and k141_189_77 and k141_189_78 and k141_212_84)

80. Thiosulfate transport via ABC system (periplasm), EC 3.6.3.25
   ATP [cytosol] + H2O [cytosol] + Thiosulfate [periplasm] => ADP [cytosol] + H+ [cytosol] + Phosphate [cytosol] + Thiosulfate [cytosol]
   Genes: (k141_189_76 and k141_189_77 and k141_189_78) or (k141_189_75 and k141_189_76 and k141_189_77 and k141_189_78) or (k141_189_76 and k141_189_77 and k141_189_78 and k141_212_84)

81. Cadmium (Cd+2) ABC transporter (periplasm), EC 3.6.3.3, 3.6.3.46
   ATP [cytosol] + Cadmium [cytosol] + H2O [cytosol] => ADP [cytosol] + Cadmium [periplasm] + H+ [cytosol] + Phosphate [cytosol]
   Genes: k141_29_85

82. Cadmium (+2) transport in via permease (no H+)
   Cadmium [periplasm] => Cadmium [cytosol]
   Genes: k141_150_35

83. Cadmium (Cd+2) transport out via proton antiport (periplasm)
   Cadmium [cytosol] + H+ [periplasm] => Cadmium [periplasm] + H+ [cytosol]
   Genes: k141_212_81 or k141_27_54

84. Chloride transport out via proton antiport (2:1) (periplasm)
   2 Chloride [cytosol] + H+ [periplasm] => 2 Chloride [periplasm] + H+ [cytosol]
   Genes: k141_17_20 or k141_240_46

85. Chloride ion transport in via diffusion (periplasm)
   Chloride [periplasm] => Chloride [cytosol]
   Genes: k141_17_20

86. Cobalt (Co+2) ABC transporter (periplasm)
   ATP [cytosol] + Co2+ [cytosol] + H2O [cytosol] => ADP [cytosol] + Co2+ [periplasm] + H+ [cytosol] + Phosphate [cytosol]
   Genes: k141_29_85 or (k141_145_51 and k141_269_71)

87. Cobalt transport in via permease (no H+)
   Co2+ [periplasm] => Co2+ [cytosol]
   Genes: k141_150_35 or k141_223_33 or k141_24_67

88. Cobalt (Co+2) transport out via proton antiport (periplasm)
   Co2+ [cytosol] + H+ [periplasm] => Co2+ [periplasm] + H+ [cytosol]
   Genes: k141_212_81 or k141_27_54

89. Cobalt II transport via ABC system periplasm I
   ATP [cytosol] + Co2+ [periplasm] + H2O [cytosol] => ADP [cytosol] + Co2+ [cytosol] + H+ [cytosol] + Phosphate [cytosol]
   Genes: k141_145_51 or k141_95_51 or (k141_145_51 and k141_269_71)

90. Potassium ABC transporter (periplasm), EC 3.6.3.10, 3.6.3.12
   ATP [cytosol] + H2O [cytosol] + Potassium [periplasm] => ADP [cytosol] + H+ [cytosol] + Potassium [cytosol] + Phosphate [cytosol]
   Genes: (k141_258_100 and k141_258_101 and k141_258_99) or (k141_258_100 and k141_258_101 and k141_258_98 and k141_258_99)

91. Potassium transport out via proton antiport (periplasm)
   H+ [periplasm] + Potassium [cytosol] => H+ [cytosol] + Potassium [periplasm]
   Genes: k141_189_198 or k141_231_35 or k141_240_150 or k141_272_43 or k141_29_201 or k141_56_19 or k141_56_51

92. Potassium transport in via proton symport (periplasm)
   H+ [periplasm] + Potassium [periplasm] => H+ [cytosol] + Potassium [cytosol]
   Genes: k141_146_82 or k141_18_9 or k141_229_11 or (k141_223_2 and k141_229_11) or (k141_229_11 and k141_24_107) or (k141_223_2 and k141_229_11 and k141_24_107)

93. Manganese (Mn+2) transport out via proton antiport (periplasm)
   H+ [periplasm] + Manganese [cytosol] => H+ [cytosol] + Manganese [periplasm]
   Genes: k141_212_81 or k141_27_54

94. Manganese transport in via permease (no H+)
   Manganese [periplasm] => Manganese [cytosol]
   Genes: k141_150_35

95. Manganese Mn2 transport via ABC system periplasm, EC 3.6.3.35
   ATP [cytosol] + H2O [cytosol] + Manganese [periplasm] => ADP [cytosol] + H+ [cytosol] + Manganese [cytosol] + Phosphate [cytosol]
   Genes: k141_269_250 or (k141_269_251 and k141_56_88) or (k141_56_87 and k141_56_88 and k141_56_89) or (k141_56_87 and k141_56_88 and k141_56_89 and k141_56_90)

96. Nickle (Ni+2) ABC transporter (periplasm), EC 3.6.3.24
   ATP [cytosol] + H2O [cytosol] + Nickel [cytosol] => ADP [cytosol] + H+ [cytosol] + Nickel [periplasm] + Phosphate [cytosol]
   Genes: k141_29_55 or k141_29_56 or k141_29_85

97. Nickel (+2) transport in via permease (no H+)
   Nickel [periplasm] => Nickel [cytosol]
   Genes: k141_223_33 or k141_24_67

98. Nickle (Ni+2) transport out via proton antiport (periplasm)
   H+ [periplasm] + Nickel [cytosol] => H+ [cytosol] + Nickel [periplasm]
   Genes: k141_212_81 or k141_27_54

99. Nickel transport via ABC system (uptake, periplasm), EC 3.6.3.24
   ATP [cytosol] + H2O [cytosol] + Nickel [periplasm] => ADP [cytosol] + H+ [cytosol] + Nickel [cytosol] + Phosphate [cytosol]
   Genes: k141_179_31 or k141_29_59 or (k141_145_51 and k141_269_71) or (k141_29_55 and k141_29_56 and k141_29_57 and k141_29_58 and k141_29_59)

100. Nitrite transport in via proton symport, reversible (periplasm)
   H+ [periplasm] + Nitrite [periplasm] => H+ [cytosol] + Nitrite [cytosol]
   Genes: k141_189_129 or k141_23_28 or k141_29_184 or k141_56_11

101. Nitrate transport in via nitrite antiport (periplasm)
   Nitrite [cytosol] + Nitrate [periplasm] => Nitrite [periplasm] + Nitrate [cytosol]
   Genes: k141_23_28 or k141_56_11

102. Zinc (Zn+2) ABC transporter, efflux (periplasm), EC 3.6.3.5
   ATP [cytosol] + H2O [cytosol] + Zinc [cytosol] => ADP [cytosol] + H+ [cytosol] + Phosphate [cytosol] + Zinc [periplasm]
   Genes: k141_29_85

103. Zinc transport in via permease (no H+)
   Zinc [periplasm] => Zinc [cytosol]
   Genes: k141_150_35

104. Zinc (Zn+2) transport out via proton antiport (periplasm)
   H+ [periplasm] + Zinc [cytosol] => H+ [cytosol] + Zinc [periplasm]
   Genes: k141_212_81 or k141_27_54

105. Zinc (Zn+2) transport via ABC system (periplasm), EC 3.6.3.5
   ATP [cytosol] + H2O [cytosol] + Zinc [periplasm] => ADP [cytosol] + H+ [cytosol] + Phosphate [cytosol] + Zinc [cytosol]
   Genes: k141_269_250 or (k141_269_249 and k141_269_251) or (k141_269_251 and k141_56_88) or (k141_269_249 and k141_269_250 and k141_269_251)

Subsystem: Inorganic Ion Transport and Metabolism